AGORA2 Streptococcus gallolyticus subsp gallolyticus TX20005: Plant polysaccharide degradation
Organism: Streptococcus gallolyticus subsp gallolyticus TX20005
6 reactions and 9 genes.

1. UDP-apiose:apigenin 7-O-beta-D-glucoside 2-O-beta-D-apiofuranosyltransferase (ABGAFT)
   Apigenin 7-O-beta-D-glucoside + UDP-apiose <-> Apigenin 7-O-[beta-D-apiosyl-(1->2)-beta-D-glucoside] + H+ + UDP  (cytosol)
   Genes: HMPREF9352_RS10060

2. Digalacturonate hydrolase (DGNTH)
   Digalacturonate + H2O <-> 2 D-Galacturonate  (cytosol)
   Genes: HMPREF9352_RS00935

3. a-galactosidase (stachyose) (STYSGH), EC 3.2.1.22
   H2O + Stachyose <-> D-Galactose + Raffinose  (cytosol)
   Genes: HMPREF9352_RS00910 or HMPREF9352_RS00790 or HMPREF9352_RS02770 or FOC63_RS07115 [WP_009853684.1] or FOC63_RS04995 [WP_009853303.1] or FOC63_RS05115 [WP_009853327.1]

4. Raffinose galactohydrolase (RAFGH), EC 3.2.1.22
   H2O + Raffinose -> D-Galactose + Sucrose  (cytosol)
   Genes: HMPREF9352_RS00790 or HMPREF9352_RS00910 or FOC63_RS05115 [WP_009853327.1] or FOC63_RS04995 [WP_009853303.1] or HMPREF9352_RS02770 or FOC63_RS07115 [WP_009853684.1]

5. raffinose hydrolyzing enzyme (RAFH), EC 3.2.1.26
   H2O + Raffinose -> D-Fructose + Melibiose  (cytosol)
   Genes: HMPREF9352_RS00520

6. a-galactosidase (melibiose) (GALS3), EC 3.2.1.22
   H2O + Melibiose -> D-Galactose + D-glucose  (cytosol)
   Genes: HMPREF9352_RS00910 or HMPREF9352_RS00790 or HMPREF9352_RS02770 or FOC63_RS07115 [WP_009853684.1] or FOC63_RS05115 [WP_009853327.1] or FOC63_RS04995 [WP_009853303.1]